Methylglyoxal Metabolism in Escherichia coli str. K-12 substr. MG1655
Subsystem of NGalacModel (HelgeMonsson/MasterThesis), a genome-scale metabolic model of Escherichia coli str. K-12 substr. MG1655. It holds 9 reactions and 10 genes.
The model file names no subsystems; reactions are grouped by the subsystem or pathway that their identifiers have in BiGG, VMH, KEGG or MetaCyc, so a group may be only a fragment of its pathway.

reaction | equation | compartment | EC | gene rule | PMID
AACTOOR: Aminoacetone:oxygen oxidoreductase(deaminating)(flavin-containing) | Aminoacetone + H2O + O2 => Hydrogen peroxide + Methylglyoxal + Ammonium | cytosol | 1.4.3.21, 1.4.3.4, 1.4.3.6 | - | -
ALR2: Aldose reductase (methylglyoxal) | H+ + Methylglyoxal + NADPH => Acetol cytosol + NADP+ | cytosol | 1.1.1, 1.1.1.- | dkgA [b3012] or dkgB [b0207] or yeaE [b1781] or gpr [b3001] | -
ALR2x: Aldose reductase (methylglyoxal) (nadh) | H+ + Methylglyoxal + NADH => Acetol cytosol + NAD+ | cytosol | - | ydjG [b1771] | -
GLYOX3: Glyoxalase III | H2O + Methylglyoxal => H+ + D-Lactate | cytosol | 4.2.1.130 | hchA [b1967] | -
LALDO2x: D-Lactaldehyde:NAD+ 1-oxidoreductase | H+ + Methylglyoxal + NADH => D-Lactaldehyde + NAD+ | cytosol | 1.1.1.78, 1.1.1.79 | gldA [b3945] | -
LALDO3: L-Lactaldehyde:NADP+ 1-oxidoreductase | H+ + Methylglyoxal + NADPH => L-Lactaldehyde + NADP+ | cytosol | 1.1.1.283, 1.2.1.49 | - | -
LGTHL: Lactoylglutathione lyase | Reduced glutathione + Methylglyoxal => (R)-S-Lactoylglutathione | cytosol | 4.4.1.5 | gloA [b1651] | -
GLYOX: Hydroxyacylglutathione hydrolase | H2O + (R)-S-Lactoylglutathione => Reduced glutathione + H+ + D-Lactate | cytosol | 3.1.2.6 | gloB [b0212] | -
MGSA: Methylglyoxal synthase | Dihydroxyacetone phosphate => Methylglyoxal + Phosphate | cytosol | 4.2.3.3 | mgsA [b0963] | -

Genes: dkgA, dkgB, yeaE, gpr, ydjG, gloB, hchA, gldA, gloA, mgsA